Pathway: Styrene degradation - Salmonella enterica subsp. enterica serovar Agona 24249
KEGG pathway sens00643
Organism: Salmonella enterica subsp. enterica serovar Agona 24249 (Prokaryotes > Bacteria > Enterobacteria > Salmonella)
Derived from the reference map by orthology, which does not show that the pathway is active here.
Class: Metabolism > Xenobiotics biodegradation and metabolism

## Reactions
* 4-Maleylacetoacetate <=> 4-Fumarylacetoacetate (R03181, EC 5.2.1.2). Catalysed by maleylacetoacetate isomerase: Q786_10800.
* Phenylacetaldehyde => Phenylacetic acid. Phenylacetaldehyde + NAD+ + H2O <=> Phenylacetic acid + NADH + H+ (R02536, EC 1.2.1.39). Catalysed by phenylacetaldehyde dehydrogenase: Q786_15195.
